Cardiolipin Biosynthesis CL(a-13:0/i-24:0/i-12:0/i-24:0) (SMP0048924, PW049832)

Organism: Homo sapiens
Category: Disease

Description:
Cardiolipin (CL) is an important component of the inner mitochondrial membrane where it constitutes about 20% of the total lipid composition. It is essential for the optimal function of numerous enzymes that are involved in mitochondrial energy metabolism. (Wikipedia) Cardiolipin biosynthesis occurs mainly in the mitochondria, but there also exists an alternative synthesis route for CDP-diacylglycerol that takes place in the endoplasmic reticulum. This second route may supplement this pathway. All membrane-localized enzymes are coloured dark green in the image. First, dihydroxyacetone phosphate (or glycerone phosphate) from glycolysis is used by the cytosolic enzyme glycerol-3-phosphate dehydrogenase [NAD(+)] to synthesize sn-glycerol 3-phosphate. Second, the mitochondrial outer membrane enzyme glycerol-3-phosphate acyltransferase esterifies an acyl-group to the sn-1 position of sn-glycerol 3-phosphate to form 1-acyl-sn-glycerol 3-phosphate (lysophosphatidic acid or LPA). Third, the enzyme 1-acyl-sn-glycerol-3-phosphate acyltransferase converts LPA into phosphatidic acid (PA or 1,2-diacyl-sn-glycerol 3-phosphate) by esterifying an acyl-group to the sn-2 position of the glycerol backbone. PA is then transferred to the inner mitochondrial membrane to continue cardiolipin synthesis. Fourth, magnesium-dependent phosphatidate cytidylyltransferase catalyzes the conversion of PA into CDP-diacylglycerol. Fifth, CDP-diacylglycerol--glycerol-3-phosphate 3-phosphatidyltransferase synthesizes phosphatidylglycerophosphate (PGP). Sixth, phosphatidylglycerophosphatase and protein-tyrosine phosphatase dephosphorylates PGP to form phosphatidylglycerol (PG). Last, cardiolipin synthase catalyzes the synthesis of cardiolipin by transferring a phosphatidyl group from a second CDP-diacylglycerol to PG. It requires a divalent metal cation cofactor. Newly synthesized cardiolipins undergo remodeling, a process carried out by the enzyme tafazzin. A mutated tafazzin gene disrupts this post-synthetic remodeling and causes Barth syndrome (BTHS), an X-linked human disease (PMID: 16973164). BTHS patients seem to lack acyl specificity and consequently, many potential cardiolipin species can exist (PMID: 16226238).

Reactions:
1. NADH + Dihydroxyacetone phosphate + Hydrogen Ion => NAD + Glycerol 3-phosphate; enzyme: Glycerol-3-phosphate dehydrogenase [NAD(+)], cytoplasmic (GPD1)
2. Anteisotridecanoyl-CoA + Glycerol 3-phosphate => Coenzyme A + LPA(a-13:0/0:0); enzyme: Glycerol-3-phosphate acyltransferase 1, mitochondrial (GPAM)
3. Isotetracosanoyl-CoA + LPA(a-13:0/0:0) => Coenzyme A + PA(a-13:0/i-24:0); enzyme: 1-acyl-sn-glycerol-3-phosphate acyltransferase epsilon (AGPAT5)
4. PA(a-13:0/i-24:0) + Cytidine triphosphate => CDP-DG(a-13:0/i-24:0) + Pyrophosphate; enzyme: Phosphatidate cytidylyltransferase 2 (CDS2); EC 2.7.7.41
5. CDP-DG(a-13:0/i-24:0) + Glycerol 3-phosphate => Cytidine monophosphate + PGP(a-13:0/i-24:0); enzyme: CDP-diacylglycerol--glycerol-3-phosphate 3-phosphatidyltransferase, mitochondrial (PGS1); EC 2.7.8.5
6. Water + PGP(a-13:0/i-24:0) => PG(a-13:0/i-24:0) + Phosphate; enzyme: Phosphatidylglycerophosphatase and protein-tyrosine phosphatase 1 (PTPMT1)
7. CDP-DG(i-12:0/i-24:0) + PG(a-13:0/i-24:0) => Cytidine monophosphate + CL(a-13:0/i-24:0/i-12:0/i-24:0); enzyme: Cardiolipin synthase (CRLS1)

Linked pathways:
Glycolysis via Dihydroxyacetone phosphate

Proteins:
Phosphatidate cytidylyltransferase 2 (CDS2, O95674); Cardiolipin synthase (CRLS1, Q9UJA2); CDP-diacylglycerol--glycerol-3-phosphate 3-phosphatidyltransferase, mitochondrial (PGS1, Q32NB8); Glycerol-3-phosphate acyltransferase 1, mitochondrial (GPAM, Q9HCL2); Glycerol-3-phosphate dehydrogenase [NAD(+)], cytoplasmic (GPD1, P21695); Phosphatidylglycerophosphatase and protein-tyrosine phosphatase 1 (PTPMT1, Q8WUK0); 1-acyl-sn-glycerol-3-phosphate acyltransferase epsilon (AGPAT5, Q9NUQ2)

Metabolites:
Anteisotridecanoyl-CoA; CDP-DG(a-13:0/i-24:0); CDP-DG(i-12:0/i-24:0); CL(a-13:0/i-24:0/i-12:0/i-24:0); Coenzyme A; Cytidine monophosphate; Cytidine triphosphate; Dihydroxyacetone phosphate; Glycerol 3-phosphate; Hydrogen Ion; Isotetracosanoyl-CoA; LPA(a-13:0/0:0); NAD; NADH; PA(a-13:0/i-24:0); PG(a-13:0/i-24:0); PGP(a-13:0/i-24:0); Phosphate; Pyrophosphate; Water

References:
PMID 16678169, PMID 21173190, PMID 22409430, PMID 18238778, PMID 16460752, PMID 24549054, PMID 7772607, PMID 14702039, PMID 17974005